Gut microbiome atlas model msp_0031: Riboflavin metabolism
Organism: Bacteroides stercoris (metagenomic species pangenome msp_0031)
11 reactions.
The model file names no subsystems; reactions are grouped by the subsystem or pathway that their identifiers have in BiGG, VMH, KEGG or MetaCyc, so a group may be only a fragment of its pathway.

1. GTP 7,8-8,9-dihydrolase (pyrophosphate-forming), EC 3.5.4.25
   3 H2O + GTP => PPi + Formate + H+ + 2,5-Diamino-6-(5'-phosphoribosylamino)-4-pyrimidineone  (cytosol)

2. 2,5-Diamino-6-hydroxy-4-(5-phosphoribosylamino)-pyrimidine, EC 3.5.4.26
   H2O + H+ + 2,5-Diamino-6-(5'-phosphoribosylamino)-4-pyrimidineone => NH3 + 5-Amino-6--5-phosphoribosylaminouracil  (cytosol)

3. 5-amino-6-(5-phosphoribitylamino)uracil:NADP+ 1'-oxidoreductase, EC 1.1.1.193
   NADPH + H+ + 5-Amino-6--5-phosphoribosylaminouracil => NADP + 5-Amino-6--5-phosphoribitylaminouracil  (cytosol)

4. pyrimidine phosphatase, EC 3.1.3.-
   H2O + 5-Amino-6--5-phosphoribitylaminouracil => Phosphate + H+ + 4--1-D-Ribitylamino-5-aminouracil  (cytosol)

5. 6,7-Dimethyl-8-(1-D-ribityl)lumazine:6,7-dimethyl-8-(1-D-ribityl), EC 2.5.1.9
   4--1-D-Ribitylamino-5-aminouracil + 3-4-dihydroxy-2-butanone4-phosphate <=> 2 H2O + Phosphate + H+ + 6-7-Dimethyl-8--1-D-ribityllumazine  (cytosol)

6. 6,7-Dimethyl-8-(1-D-ribityl)lumazine:6,7-dimethyl-8-(1-D-ribityl), EC 2.5.1.9
   2 6-7-Dimethyl-8--1-D-ribityllumazine => Riboflavin + 4--1-D-Ribitylamino-5-aminouracil  (cytosol)

7. ATP:riboflavin 5'-phosphotransferase, EC 2.7.1.26
   ATP + Riboflavin => ADP + FMN  (cytosol)

8. FAD nucleotidohydrolase, EC 3.6.1.9, 3.6.1.18
   AMP + FMN => H2O + FAD  (cytosol)

9. ATP:FMN adenylyltransferase, EC 2.7.7.2
   ATP + FMN => PPi + FAD  (cytosol)

10. Riboflavin-5-phosphate phosphohydrolase (acid optimum), EC 3.1.3.2
   H2O + FMN => Phosphate + H+ + Riboflavin  (cytosol)

11. 3,4-Dihydroxy-2-butanone 4-phosphate synthase, EC 4.1.99.12
   D-Ribulose5-phosphate => Formate + H+ + 3-4-dihydroxy-2-butanone4-phosphate  (cytosol)